One subsystem of Lactobacillus sakei strain Probio65 (Tjmoutinho/Lactobacillus), a genome-scale metabolic model of Latilactobacillus sakei: 3 reactions and 3 genes.
The model file names no subsystems; reactions are grouped by the subsystem or pathway that their identifiers have in BiGG, VMH, KEGG or MetaCyc, so a group may be only a fragment of its pathway.

- CTP + Ciliatine <=> PPi + H+ + CMPciliatine in the cytosol. CTP:ethanolamine-phosphate cytidylyltransferase (EC 2.7.7.14), encoded by 1599__SBML_DOT5SBML_DOT__peg_._603.
- Pyruvate + Ciliatine <=> L-Alanine + Phosphonoacetaldehyde in the cytosol. (2-Aminoethyl)phosphonate:pyruvate aminotransferase (EC 2.6.1.37), encoded by 1599__SBML_DOT5SBML_DOT__peg_._876.
- H2O + Phosphonoacetaldehyde => Phosphate + H+ + Acetaldehyde in the cytosol. 2-Phosphonoacetaldehyde phosphonohydrolase (EC 3.11.1.1), encoded by 1599__SBML_DOT5SBML_DOT__peg_._875.

Genes: 1599__SBML_DOT5SBML_DOT__peg_._603, 1599__SBML_DOT5SBML_DOT__peg_._875, 1599__SBML_DOT5SBML_DOT__peg_._876

Subsystem: Phosphonate and phosphinate metabolism